One subsystem of Klebsiella_pneumoniae_MGH_78578_SEED_model (yw595/SEED), a genome-scale metabolic model of Klebsiella pneumoniae subsp. pneumoniae MGH 78578: 6 reactions and 9 genes.

1. Deoxyguanosine:orthophosphate ribosyltransferase, EC 2.4.2.4
   Phosphate + H+ + Deoxyguanosine ⇌ Guanine + deoxyribose-1-phosphate  (cytosol)
   Genes: peg.4852

2. Deoxyadenosine:orthophosphate ribosyltransferase, EC 2.4.2.4
   Phosphate + H+ + Deoxyadenosine ⇌ Adenine + deoxyribose-1-phosphate  (cytosol)
   Genes: peg.4852

3. 2-Deoxy-D-ribose 1-phosphate 1,5-phosphomutase, EC 5.4.2.7
   deoxyribose-1-phosphate ⇌ deoxyribose-5-phosphate  (cytosol)
   Genes: peg.4851

4. 2-Deoxy-D-ribose-5-phosphate acetaldehyde-lyase, EC 4.1.2.4
   deoxyribose-5-phosphate ⇌ Acetaldehyde + Glyceraldehyde3-phosphate  (cytosol)
   Genes: (peg.1720) or (peg.4849)

5. Deoxyribokinase, EC 2.7.1.15
   ADP + deoxyribose-5-phosphate ⇌ ATP + Thyminose  (cytosol)
   Genes: (peg.1717) or (peg.1740) or (peg.352) or (peg.4200) or (peg.657)

6. D-Ribose 1,5-phosphomutase, EC 5.4.2.7
   Ribose 1-phosphate ⇌ ribose-5-phosphate  (cytosol)
   Genes: peg.4851

Genes: peg.4852, peg.4851, peg.1720, peg.4849, peg.1717, peg.1740, peg.352, peg.4200, peg.657

Subsystem: Deoxyribose and Deoxynucleoside Catabolism